One subsystem of Path2Models BMID000000142278, a genome-scale metabolic model of Amphibacillus xylanus (strain ATCC 51415 / DSM 6626 / JCM 7361 / LMG 17667 / NBRC 15112 / Ep01): 10 reactions and 9 genes.
The model assigns no subsystems; reactions are grouped by the KEGG pathway of their KEGG reaction, so a group may be only a fragment of its pathway. Arrows are two-way because the pipeline did not curate directions.

reaction | equation | compartment | EC | gene rule | PMID
D-Ribulose-5-phosphate 3-epimerase | D-xylulose 5-phosphate(2-) ⇌ D-ribulose 5-phosphate(2-) | intracellular | 5.1.3.1 | AXY_15410 | -
L-Arabinose aldose-ketose-isomerase | L-arabinopyranose ⇌ L-Ribulose | intracellular | 5.3.1.4 | AXY_21510 | -
L-ribulose-5-phosphate 4-epimerase | D-xylulose 5-phosphate(2-) ⇌ L-ribulose 5-phosphate(2-) | intracellular | 5.1.3.4 | AXY_21520 | -
ATP:D-xylulose 5-phosphotransferase | H(+) + D-xylulose 5-phosphate(2-) + ADP ⇌ ATP + D-Xylulose | intracellular | 2.7.1.17 | AXY_02790 | -
D-xylose aldose-ketose-isomerase | D-xylose ⇌ D-Xylulose | intracellular | 5.3.1.5 | AXY_02780 | -
UTP:alpha-D-glucose-1-phosphate uridylyltransferase | H(+) + diphosphate(3-) + UDP-D-glucose(2-) ⇌ H(+) + UTP (3-) + alpha-D-glucose 1-phosphate(2-) | intracellular | 2.7.7.9 | AXY_20100 | -
UDP-glucose:NAD+ 6-oxidoreductase | H2O + UDP-D-glucose(2-) + 2 NAD(+) ⇌ 3 H(+) + 2 NADH(2-) + UDP-alpha-D-glucuronate(3-) | intracellular | 1.1.1.22 | AXY_19870 | -
D-glucuronate aldose-ketose-isomerase | D-glucopyranuronate ⇌ D-fructuronate | intracellular | 5.3.1.12 | AXY_02770 | -
D-mannonate hydro-lyase | H2O + 2-dehydro-3-deoxy-D-gluconate ⇌ D-mannonate | intracellular | 4.2.1.8 | AXY_02730 | -
D-Galacturonate aldose-ketose-isomerase | D-Tagaturonate ⇌ alpha-D-galacturonate | intracellular | 5.3.1.12 | AXY_02770 | -

Subsystem: Pentose and glucuronate interconversions